One subsystem of SRR9222112.asm1 (Gibbons-Lab/2021_microbiome_course_data), a genome-scale metabolic model of an organism or community that the file does not name: 6 reactions and 3 genes.
The model file names no subsystems; reactions are grouped by the subsystem or pathway that their identifiers have in BiGG, VMH, KEGG or MetaCyc, so a group may be only a fragment of its pathway.

1. HMEDS
   2-C-methyl-D-erythritol 2,4-cyclodiphosphate + 2 Reduced ferredoxin => 2 Oxidized ferredoxin + H2O + Hmbpp c  (cytosol)
   Genes: k79_141_59

2. HMEDR
   2 H+ + Hmbpp c + NADH => H2O + Isopentenyl diphosphate + NAD+  (cytosol)

3. Decaprenyl synthase, EC 2.5.1.91
   Farnesyl diphosphate + 7 Isopentenyl diphosphate => All trans Decaprenyl diphosphate + 7 Diphosphate  (cytosol)
   Genes: k79_109_78 or k79_32_51

4. Undecaprenyl-diphosphate synthase
   All trans Decaprenyl diphosphate + Isopentenyl diphosphate + H+ => Diphosphate + Undecaprenyl diphosphate  (cytosol)
   Genes: k79_32_51

5. IPDPUDCT
   Geranylgeranyl diphosphate + 7 Isopentenyl diphosphate + H+ => 7 Diphosphate + Undecaprenyl diphosphate  (cytosol)
   Genes: k79_32_51

6. 2C-methyl-D-erythritol 2,4 cyclodiphosphate dehydratase
   2-C-methyl-D-erythritol 2,4-cyclodiphosphate + H+ => 1-hydroxy-2-methyl-2-(E)-butenyl 4-diphosphate + H2O  (cytosol)
   Genes: k79_141_59

Subsystem: Polyprenyl Metabolism